# Microbial metabolism in diverse environments - Cupriavidus pinatubonensis JMP134 (part 3 of 4)
KEGG pathway reu01120
Organism: Cupriavidus pinatubonensis JMP134 (Prokaryotes > Bacteria > Betaproteobacteria > Cupriavidus)
The steps and any description are KEGG's general ones. This genome's genes are matched to them by orthology.

Further reactions:
* 2,3-Dihydroxybenzoate <=> Catechol. 2,3-Dihydroxybenzoate <=> Catechol + CO2 (R00821, EC 4.1.1.46). Catalysed by 2,3-dihydroxybenzoate decarboxylase: Reut_B3785.
* 3-Hydroxybenzoate <=> 2,5-Dihydroxybenzoate. 3-Hydroxybenzoate + Oxygen + NADH + H+ <=> 2,5-Dihydroxybenzoate + NAD+ + H2O (R02589, EC 1.14.13.24). Catalysed by 3-hydroxybenzoate 6-monooxygenase: Reut_B5805, Reut_B5861.
* Benzoate <=> (1R,6S)-1,6-Dihydroxycyclohexa-2,4-diene-1-carboxylate. Benzoate + NADPH + H+ + Oxygen <=> (1R,6S)-1,6-Dihydroxycyclohexa-2,4-diene-1-carboxylate + NADP+ (R05622, EC 1.14.12.10). Catalysed by benzoate/toluate 1,2-dioxygenase subunit alpha: Reut_B4403; benzoate/toluate 1,2-dioxygenase subunit beta: Reut_B4404; benzoate/toluate 1,2-dioxygenase reductase component: Reut_B4405.
* 2,3-Dihydroxytoluene <=> 2-Hydroxy-6-keto-2,4-heptadienoate. 2,3-Dihydroxytoluene + Oxygen <=> 2-Hydroxy-6-keto-2,4-heptadienoate (R04089, EC 1.13.11.2). Catalysed by catechol 2,3-dioxygenase: Reut_B5687.
* Methylamine <=> Formaldehyde. Methylamine + H2O + 2 Amicyanin <=> Formaldehyde + Ammonia + 2 Reduced amicyanin + 2 H+ (R00606, EC 1.4.9.1). Catalysed by methylamine dehydrogenase light chain: Reut_B4077; methylamine dehydrogenase heavy chain: Reut_B4080.
* Formaldehyde <=> Formate. Formaldehyde + NAD+ + H2O <=> Formate + NADH + H+ (R00604, EC 1.2.1.46). Catalysed by glutathione-independent formaldehyde dehydrogenase: Reut_B4824.
* S-(Hydroxymethyl)glutathione <=> S-Formylglutathione. S-(Hydroxymethyl)glutathione + NAD+ <=> S-Formylglutathione + NADH + H+ (R06983, EC 1.1.1.284). Catalysed by S-(hydroxymethyl)glutathione dehydrogenase / alcohol dehydrogenase: Reut_B4000, Reut_B4833, Reut_B5201.
* S-Formylglutathione <=> Formate. S-Formylglutathione + H2O <=> Formate + Glutathione (R00527, EC 3.1.2.12). Catalysed by S-formylglutathione hydrolase: Reut_B3999.
* Toluene <=> o-Cresol. Toluene + Oxygen + NADH + H+ <=> o-Cresol + NAD+ + H2O (R03560, EC 1.14.13.243). Catalysed by phenol/toluene 2-monooxygenase (NADH) P3/A3: Reut_A1702, Reut_B5683; phenol/toluene 2-monooxygenase (NADH) P1/A1: Reut_A1700, Reut_B5681; phenol/toluene 2-monooxygenase (NADH) P2/A2: Reut_A1701, Reut_B5682; phenol/toluene 2-monooxygenase (NADH) P4/A4: Reut_A1703, Reut_B5684; phenol/toluene 2-monooxygenase (NADH) P5/A5: Reut_A1704, Reut_B5685; phenol/toluene 2-monooxygenase (NADH) P0/A0: Reut_A1699, Reut_B5680.
* o-Cresol <=> 2,3-Dihydroxytoluene. o-Cresol + Oxygen + NADH + H+ <=> 2,3-Dihydroxytoluene + NAD+ + H2O (R03608, EC 1.14.13.243). Catalysed by phenol/toluene 2-monooxygenase (NADH) P3/A3: Reut_A1702, Reut_B5683; phenol/toluene 2-monooxygenase (NADH) P1/A1: Reut_A1700, Reut_B5681; phenol/toluene 2-monooxygenase (NADH) P2/A2: Reut_A1701, Reut_B5682; phenol/toluene 2-monooxygenase (NADH) P4/A4: Reut_A1703, Reut_B5684; phenol/toluene 2-monooxygenase (NADH) P5/A5: Reut_A1704, Reut_B5685; phenol/toluene 2-monooxygenase (NADH) P0/A0: Reut_A1699, Reut_B5680.
* Toluene <=> 3-Cresol. Toluene + Oxygen + NADPH + H+ <=> 3-Cresol + NADP+ + H2O (R03562, EC 1.14.13.-). Catalysed by toluene monooxygenase system protein A: Reut_B5679; toluene monooxygenase system protein B: Reut_B5678; toluene monooxygenase system ferredoxin subunit: Reut_B5677; toluene monooxygenase system protein D: Reut_B5676; toluene monooxygenase system protein E: Reut_B5675; toluene monooxygenase electron transfer component: Reut_B5674.
* Toluene <=> 4-Cresol. Toluene + NADH + H+ + Oxygen <=> 4-Cresol + NAD+ + H2O (R05666, EC 1.14.13.236). Catalysed by toluene monooxygenase system protein A: Reut_B5679; toluene monooxygenase system protein B: Reut_B5678; toluene monooxygenase system ferredoxin subunit: Reut_B5677; toluene monooxygenase system protein D: Reut_B5676; toluene monooxygenase system protein E: Reut_B5675; toluene monooxygenase electron transfer component: Reut_B5674.
* D-Gluconic acid <=> 6-Phospho-D-gluconate. ATP + D-Gluconic acid <=> ADP + 6-Phospho-D-gluconate (R01737, EC 2.7.1.12). Catalysed by gluconokinase: Reut_A1082.
* D-Gluconic acid <=> 2-Keto-D-gluconic acid. D-Gluconic acid + NADP+ <=> 2-Keto-D-gluconic acid + NADPH + H+ (R01739, EC 1.1.1.215). Catalysed by glyoxylate/hydroxypyruvate/2-ketogluconate reductase: Reut_A2281.
* L-Aspartate 4-semialdehyde <=> (2S,4S)-4-Hydroxy-2,3,4,5-tetrahydrodipicolinate. L-Aspartate 4-semialdehyde + Pyruvate <=> (2S,4S)-4-Hydroxy-2,3,4,5-tetrahydrodipicolinate + H2O (R10147, EC 4.3.3.7). Catalysed by 4-hydroxy-tetrahydrodipicolinate synthase: Reut_A1104.
* 2-Oxohept-3-enedioate <=> 2,4-Dihydroxyhept-2-enedioate. 2-Oxohept-3-enedioate + H2O <=> 2,4-Dihydroxyhept-2-enedioate (R04132, EC 4.2.1.-). Catalysed by 2-oxo-hept-3-ene-1,7-dioate hydratase: Reut_C5928.
* Pimeloyl-CoA <=> 6-Carboxyhex-2-enoyl-CoA. Pimeloyl-CoA + NAD+ <=> 6-Carboxyhex-2-enoyl-CoA + NADH + H+ (R05311, EC 1.3.1.62). Catalysed by pimeloyl-CoA dehydrogenase large subunit: Reut_A0978, Reut_B3535, Reut_B4790; pimeloyl-CoA dehydrogenase small subunit: Reut_B3534, Reut_B3604, Reut_B4789.
* 3-Hydroxypimeloyl-CoA <=> 3-Oxopimeloyl-CoA. 3-Hydroxypimeloyl-CoA + NAD+ <=> 3-Oxopimeloyl-CoA + NADH + H+ (R05305, EC 1.1.1.35). Catalysed by 3-hydroxyacyl-CoA dehydrogenase: Reut_A0447, Reut_A1405, Reut_B3873, Reut_B4799.
* 3-Oxopimeloyl-CoA <=> Glutaryl-CoA. 3-Oxopimeloyl-CoA + CoA <=> Glutaryl-CoA + Acetyl-CoA (R05586, EC 2.3.1.16). Catalysed by acetyl-CoA acyltransferase: Reut_A0448, Reut_A1407, Reut_A1565, Reut_A1572, Reut_A1669, Reut_B3611, Reut_C6062.
* Xanthine <=> Urate. Xanthine + NAD+ + H2O <=> Urate + NADH + H+ (R02103, EC 1.17.1.4). Catalysed by xanthine dehydrogenase molybdenum-binding subunit: Reut_A3076; xanthine dehydrogenase YagR molybdenum-binding subunit: Reut_B4507; xanthine dehydrogenase YagS FAD-binding subunit: Reut_B4506; xanthine dehydrogenase small subunit: Reut_A2425; xanthine dehydrogenase large subunit: Reut_A2426; xanthine dehydrogenase YagT iron-sulfur-binding subunit: Reut_B4505.
* 5-Hydroxyisourate <=> 5-Hydroxy-2-oxo-4-ureido-2,5-dihydro-1H-imidazole-5-carboxylate. 5-Hydroxyisourate + H2O <=> 5-Hydroxy-2-oxo-4-ureido-2,5-dihydro-1H-imidazole-5-carboxylate (R06601, EC 3.5.2.17). Catalysed by 5-hydroxyisourate hydrolase: Reut_A0031, Reut_A0032, Reut_A2434.
* (S)-Allantoin <=> Allantoate. (S)-Allantoin + H2O <=> Allantoate (R02425, EC 3.5.2.5). Catalysed by allantoinase: Reut_A2437.
* Urea <=> HCO3- + Ammonia. Urea + 2 H2O <=> HCO3- + 2 Ammonia (R13420, EC 3.5.1.5). Catalysed by urease subunit alpha: Reut_A0995; urease subunit beta: Reut_A0994; urease subunit gamma: Reut_A0992.
* Allantoate <=> (S)-Ureidoglycine. Allantoate + H2O <=> (S)-Ureidoglycine + Ammonia + CO2 (R02423, EC 3.5.3.9). Catalysed by allantoate deiminase: Reut_A1370, Reut_A3278.
* (S)-Allantoin <=> (R)(-)-Allantoin (R03925, EC 5.1.99.3). Catalysed by allantoin racemase: Reut_A0044.
* Urate <=> 5-Hydroxyisourate. Urate + NADH + H+ + Oxygen <=> 5-Hydroxyisourate + NAD+ + H2O (R09514, EC 1.14.13.113). Catalysed by FAD-dependent urate hydroxylase: Reut_A1449.
* Acrylic acid <=> Acrylamide. Acrylic acid + Ammonia <=> Acrylamide + H2O (R05551, EC 3.5.1.4). Catalysed by amidase: Reut_A1619, Reut_A1658, Reut_B3768, Reut_B4073, Reut_B4143, Reut_B5142.
* Sulfite <=> Sulfate. Sulfite + H2O + 2 Ferricytochrome c <=> Sulfate + 2 Ferrocytochrome c + 2 H+ (R00528, EC 1.8.2.1). Catalysed by sulfite dehydrogenase (cytochrome) subunit A: Reut_A3083.
* O-Succinyl-L-homoserine + Hydrogen sulfide <=> L-Homocysteine + Succinate (R01288, EC 2.5.1.-). Catalysed by O-succinylhomoserine sulfhydrylase: Reut_A2298.
* Hydrogen sulfide <=> Polysulfide. n Hydrogen sulfide + n Quinone <=> Polysulfide + n Hydroquinone (R10152, EC 1.8.5.4). Catalysed by sulfide:quinone oxidoreductase: Reut_B3588.
* 3-Oxoadipate <=> 2-Maleylacetate. 3-Oxoadipate + NAD+ <=> 2-Maleylacetate + NADH + H+ (R02988, EC 1.3.1.32). Catalysed by maleylacetate reductase: Reut_A1589, Reut_B4129, Reut_B4694, Reut_D6463, Reut_D6471.
* 3-Oxoadipate <=> 2-Maleylacetate. 3-Oxoadipate + NADP+ <=> 2-Maleylacetate + NADPH + H+ (R02989, EC 1.3.1.32). Catalysed by maleylacetate reductase: Reut_A1589, Reut_B4129, Reut_B4694, Reut_D6463, Reut_D6471.
* 3-Oxoadipate <=> 3-Oxoadipyl-CoA. Succinyl-CoA + 3-Oxoadipate <=> Succinate + 3-Oxoadipyl-CoA (R02990, EC 2.8.3.6). Catalysed by 3-oxoadipate CoA-transferase, alpha subunit: Reut_A1506, Reut_B5585; 3-oxoadipate CoA-transferase, beta subunit: Reut_A1505, Reut_B5586.
* Methanethiol <=> Hydrogen sulfide. Methanethiol + Oxygen + H2O <=> Hydrogen sulfide + Formaldehyde + Hydrogen peroxide (R01851, EC 1.8.3.4). Catalysed by methanethiol oxidase: Reut_B5039.
* Anthranilate <=> Anthraniloyl-CoA. ATP + Anthranilate + CoA <=> AMP + Diphosphate + Anthraniloyl-CoA (R00982, EC 6.2.1.32). Catalysed by 2-aminobenzoate-CoA ligase: Reut_A2180.
* Anthraniloyl-CoA <=> 2-Amino-5-oxocyclohex-1-enecarbonyl-CoA. Anthraniloyl-CoA + Oxygen + 2 NADH + 2 H+ <=> 2-Amino-5-oxocyclohex-1-enecarbonyl-CoA + H2O + 2 NAD+ (R03998, EC 1.14.13.40). Catalysed by anthraniloyl-CoA monooxygenase: Reut_A2184.
* Anthraniloyl-CoA <=> 2-Amino-5-oxocyclohex-1-enecarbonyl-CoA. Anthraniloyl-CoA + Oxygen + 2 NADPH + 2 H+ <=> 2-Amino-5-oxocyclohex-1-enecarbonyl-CoA + H2O + 2 NADP+ (R03999, EC 1.14.13.40). Catalysed by anthraniloyl-CoA monooxygenase: Reut_A2184.
* Thiosulfate <=> Sulfite. Thiosulfate + Cyanide ion <=> Sulfite + Thiocyanate (R01931, EC 2.8.1.1). Catalysed by thiosulfate/3-mercaptopyruvate sulfurtransferase: Reut_A0877, Reut_A1183.
* Parapyruvate <=> Pyruvate. Parapyruvate <=> 2 Pyruvate (R00008, EC 4.1.3.17). Catalysed by 4-hydroxy-4-methyl-2-oxoglutarate aldolase: Reut_B4616, Reut_B4781, Reut_B4782, Reut_B4783, Reut_B5772, Reut_B5773.
* D-Glucose 1-phosphate <=> UDP-glucose. UTP + D-Glucose 1-phosphate <=> Diphosphate + UDP-glucose (R00289, EC 2.7.7.9). Catalysed by UTP--glucose-1-phosphate uridylyltransferase: Reut_A0862.
* UDP-glucose <=> UDP-glucuronate. UDP-glucose + H2O + 2 NAD+ <=> UDP-glucuronate + 2 NADH + 2 H+ (R00286, EC 1.1.1.22). Catalysed by UDPglucose 6-dehydrogenase: Reut_A2565.
* 4-Carboxy-4-hydroxy-2-oxoadipate <=> Pyruvate + Oxaloacetate. 4-Carboxy-4-hydroxy-2-oxoadipate <=> Oxaloacetate + Pyruvate (R00350, EC 4.1.3.17). Catalysed by 4-hydroxy-4-methyl-2-oxoglutarate aldolase: Reut_B4616, Reut_B4781, Reut_B4782, Reut_B4783, Reut_B5772, Reut_B5773.
* O-Phospho-L-serine <=> L-Serine. O-Phospho-L-serine + H2O <=> L-Serine + Orthophosphate (R00582, EC 3.1.3.3). Catalysed by phosphoserine phosphatase: Reut_A1357.
* (R)-Lactate <=> Pyruvate. (R)-Lactate + NAD+ <=> Pyruvate + NADH + H+ (R00704, EC 1.1.1.28). Catalysed by D-lactate dehydrogenase: Reut_B4140.
* Ethanol <=> Acetaldehyde. Ethanol + NAD+ <=> Acetaldehyde + NADH + H+ (R00754, EC 1.1.1.1). Catalysed by S-(hydroxymethyl)glutathione dehydrogenase / alcohol dehydrogenase: Reut_B4000, Reut_B4833, Reut_B5201; alcohol dehydrogenase, propanol-preferring: Reut_B3677, Reut_B4710, Reut_C6082.
* D-Fructose 1-phosphate <=> Glycerone phosphate. D-Fructose 1-phosphate <=> Glycerone phosphate + D-Glyceraldehyde (R02568, EC 4.1.2.13). Catalysed by fructose-bisphosphate aldolase, class I: Reut_B4512; fructose-bisphosphate aldolase, class II: Reut_A0557.
* D-Glucose 1-phosphate <=> alpha-D-Glucose. D-Glucose 1-phosphate + H2O <=> alpha-D-Glucose + Orthophosphate (R00947, EC 3.1.3.10). Catalysed by glucose-1-phosphatase: Reut_A3453.
* D-Glucono-1,5-lactone <=> D-Gluconic acid. D-Glucono-1,5-lactone + H2O <=> D-Gluconic acid (R01519, EC 3.1.1.17). Catalysed by gluconolactonase: Reut_B4613.
* beta-D-Glucose <=> beta-D-Glucose 6-phosphate. ATP + beta-D-Glucose <=> ADP + beta-D-Glucose 6-phosphate (R01600, EC 2.7.1.2). Catalysed by glucokinase: Reut_B5327.
* alpha-D-Glucose <=> alpha-D-Glucose 6-phosphate. ATP + alpha-D-Glucose <=> ADP + alpha-D-Glucose 6-phosphate (R01786, EC 2.7.1.2). Catalysed by glucokinase: Reut_B5327.
* D-Glucose 1-phosphate <=> alpha-D-Glucose 6-phosphate (R00959, EC 5.4.2.2). Catalysed by phosphomannomutase / phosphoglucomutase: Reut_A0745.
* Butanal <=> Butanoyl-CoA. Butanal + CoA + NAD+ <=> Butanoyl-CoA + NADH + H+ (R01172, EC 1.2.1.10). Catalysed by acetaldehyde dehydrogenase: Reut_B5824.
* Butanoyl-CoA <=> Crotonoyl-CoA. Butanoyl-CoA + FAD <=> FADH2 + Crotonoyl-CoA (R01175, EC 1.3.8.1). Catalysed by butyryl-CoA dehydrogenase: Reut_A0140.
* Benzoyl phosphate <=> Benzoate. Benzoyl phosphate + H2O <=> Benzoate + Orthophosphate (R01421, EC 3.6.1.7). Catalysed by acylphosphatase: Reut_A3029, Reut_C6189.
* Pyridoxine <=> Pyridoxal. Pyridoxine + NADP+ <=> Pyridoxal + NADPH + H+ (R01708, EC 1.1.1.65). Catalysed by pyridoxine 4-dehydrogenase: Reut_A0010.
* Pyridoxamine <=> Pyridoxal. Pyridoxamine + H2O + Oxygen <=> Pyridoxal + Ammonia + Hydrogen peroxide (R01710, EC 1.4.3.5). Catalysed by pyridoxamine 5'-phosphate oxidase: Reut_A0815.
* Pyridoxine <=> Pyridoxal. Pyridoxine + Oxygen <=> Pyridoxal + Hydrogen peroxide (R01711, EC 1.4.3.5). Catalysed by pyridoxamine 5'-phosphate oxidase: Reut_A0815.
* L-Homoserine <=> O-Phospho-L-homoserine. ATP + L-Homoserine <=> ADP + O-Phospho-L-homoserine (R01771, EC 2.7.1.39). Catalysed by homoserine kinase type II: Reut_A0870.
* O-Phospho-L-homoserine <=> L-Threonine. O-Phospho-L-homoserine + H2O <=> L-Threonine + Orthophosphate (R01466, EC 4.2.3.1). Catalysed by threonine synthase: Reut_A1992.
* L-Threonine <=> Glycine. L-Threonine <=> Glycine + Acetaldehyde (R00751, EC 4.1.2.48). Catalysed by threonine aldolase: Reut_A0859.
* L-Homoserine <=> L-Aspartate 4-semialdehyde. L-Homoserine + NAD+ <=> L-Aspartate 4-semialdehyde + NADH + H+ (R01773, EC 1.1.1.3). Catalysed by homoserine dehydrogenase: Reut_A1993.
* L-Homoserine <=> L-Aspartate 4-semialdehyde. L-Homoserine + NADP+ <=> L-Aspartate 4-semialdehyde + NADPH + H+ (R01775, EC 1.1.1.3). Catalysed by homoserine dehydrogenase: Reut_A1993.
* L-Homoserine <=> O-Succinyl-L-homoserine. Succinyl-CoA + L-Homoserine <=> CoA + O-Succinyl-L-homoserine (R01777, EC 2.3.1.46). Catalysed by homoserine O-acetyltransferase/O-succinyltransferase: Reut_A0186.
* Testosterone <=> Androstenedione. Testosterone + NAD+ <=> Androstenedione + NADH + H+ (R01836, EC 1.1.1.51). Catalysed by 3(or 17)beta-hydroxysteroid dehydrogenase: Reut_A1545, Reut_A1552.
* Androstenedione <=> Androsta-1,4-diene-3,17-dione. Androstenedione + Acceptor <=> Androsta-1,4-diene-3,17-dione + Reduced acceptor (R09884, EC 1.3.99.4). Catalysed by 3-oxosteroid 1-dehydrogenase: Reut_A1543.
* Androsta-1,4-diene-3,17-dione <=> 9alpha-Hydroxyandrosta-1,4-diene-3,17-dione. Androsta-1,4-diene-3,17-dione + 2 Reduced ferredoxin + 2 H+ + Oxygen <=> 9alpha-Hydroxyandrosta-1,4-diene-3,17-dione + 2 Oxidized ferredoxin + H2O (R09860, EC 1.14.15.30). Catalysed by 3-ketosteroid 9alpha-monooxygenase subunit A: Reut_A1576; 3-ketosteroid 9alpha-monooxygenase subunit B: Reut_A1546.
* 3-Hydroxy-9,10-secoandrosta-1,3,5(10)-triene-9,17-dione <=> 3,4-Dihydroxy-9,10-secoandrosta-1,3,5(10)-triene-9,17-dione. 3-Hydroxy-9,10-secoandrosta-1,3,5(10)-triene-9,17-dione + Reduced FMN + Oxygen <=> 3,4-Dihydroxy-9,10-secoandrosta-1,3,5(10)-triene-9,17-dione + FMN + H2O (R09819, EC 1.14.14.12). Catalysed by 3-hydroxy-9,10-secoandrosta-1,3,5(10)-triene-9,17-dione monooxygenase: Reut_A1542.
* 3,4-Dihydroxy-9,10-secoandrosta-1,3,5(10)-triene-9,17-dione <=> 3-Hydroxy-5,9,17-trioxo-4,5:9,10-disecoandrosta-1(10),2-dien-4-oate. 3,4-Dihydroxy-9,10-secoandrosta-1,3,5(10)-triene-9,17-dione + Oxygen <=> 3-Hydroxy-5,9,17-trioxo-4,5:9,10-disecoandrosta-1(10),2-dien-4-oate (R04597, EC 1.13.11.25). Catalysed by 3,4-dihydroxy-9,10-secoandrosta-1,3,5(10)-triene-9,17-dione 4,5-dioxygenase: Reut_A1557.
* Links 3-Hydroxy-5,9,17-trioxo-4,5:9,10-disecoandrosta-1(10),2-dien-4-oate and 3-[(3aS,4S,7aS)-7a-Methyl-1,5-dioxo-octahydro-1H-inden-4-yl]propanoate. 3-Hydroxy-5,9,17-trioxo-4,5:9,10-disecoandrosta-1(10),2-dien-4-oate + H2O <=> 3-[(3aS,4S,7aS)-7a-Methyl-1,5-dioxo-octahydro-1H-inden-4-yl]propanoate + (2Z,4Z)-2-Hydroxyhexa-2,4-dienoate (R09883, EC 3.7.1.17). Catalysed by 4,5:9,10-diseco-3-hydroxy-5,9,17-trioxoandrosta-1(10),2-diene-4-oate hydrolase: Reut_A1513.
* 3-[(3aS,4S,7aS)-7a-Methyl-1,5-dioxo-octahydro-1H-inden-4-yl]propanoate <=> 3-[(3aS,4S,7aS)-7a-Methyl-1,5-dioxo-octahydro-1H-inden-4-yl]propanoyl-CoA. ATP + 3-[(3aS,4S,7aS)-7a-Methyl-1,5-dioxo-octahydro-1H-inden-4-yl]propanoate + CoA <=> AMP + Diphosphate + 3-[(3aS,4S,7aS)-7a-Methyl-1,5-dioxo-octahydro-1H-inden-4-yl]propanoyl-CoA (R10769, EC 6.2.1.41). Catalysed by HIP---CoA ligase: Reut_A1547.
* 3-[(3aS,4S,7aS)-7a-Methyl-1,5-dioxo-octahydro-1H-inden-4-yl]propanoyl-CoA <=> 3-[(3aS,4S,5R,7aS)-5-Hydroxy-7a-methyl-1-oxooctahydro-1H-inden-4-yl]propanoyl-CoA (R13475, EC 1.1.-.-). Catalysed by hydroxylacyl dehydrogenase: Reut_A1570.
* Testosterone <=> Androstenedione. Testosterone + NADP+ <=> Androstenedione + NADPH + H+ (R01838, EC 1.1.1.51). Catalysed by 3(or 17)beta-hydroxysteroid dehydrogenase: Reut_A1545, Reut_A1552.
* 2,4-Diketo-3-deoxy-L-fuconate <=> (S)-Lactate. 2,4-Diketo-3-deoxy-L-fuconate + H2O <=> (S)-Lactate + Pyruvate (R10691, EC 3.7.1.26). Catalysed by 2,4-didehydro-3-deoxy-L-rhamnonate hydrolase: Reut_A0050.
* epsilon-Caprolactone <=> 6-Hydroxyhexanoic acid. epsilon-Caprolactone + H2O <=> 6-Hydroxyhexanoic acid (R03751, EC 3.1.1.17). Catalysed by gluconolactonase: Reut_B4613.
* 4-Hydroxyphenylacetate <=> 3,4-Dihydroxyphenylacetate. 4-Hydroxyphenylacetate + Oxygen + NADH + H+ <=> 3,4-Dihydroxyphenylacetate + NAD+ + H2O (R02698, EC 1.14.14.9). Catalysed by 4-hydroxyphenylacetate 3-monooxygenase: Reut_C6314; flavin reductase (NADH): Reut_B5770.
* N-Succinyl-LL-2,6-diaminoheptanedioate <=> LL-2,6-Diaminoheptanedioate. N-Succinyl-LL-2,6-diaminoheptanedioate + H2O <=> Succinate + LL-2,6-Diaminoheptanedioate (R02734, EC 3.5.1.18). Catalysed by succinyl-diaminopimelate desuccinylase: Reut_A1895.
* LL-2,6-Diaminoheptanedioate <=> meso-2,6-Diaminoheptanedioate (R02735, EC 5.1.1.7). Catalysed by diaminopimelate epimerase: Reut_A0198.
* meso-2,6-Diaminoheptanedioate <=> L-Lysine. meso-2,6-Diaminoheptanedioate <=> L-Lysine + CO2 (R00451, EC 4.1.1.20). Catalysed by diaminopimelate decarboxylase: Reut_A3139, Reut_B3685.
* 4-Hydroxy-3-methoxy-benzaldehyde <=> Vanillate. 4-Hydroxy-3-methoxy-benzaldehyde + NAD+ + H2O <=> Vanillate + NADH + H+ (R05699, EC 1.2.1.67). Catalysed by vanillin dehydrogenase: Reut_B4869.
* 5-Carboxyvanillic acid <=> 4-[2-(5-Carboxy-2-hydroxy-3-methoxyphenyl)-2-oxoethylidene]-2-hydroxy-2-pentenedioate. 4-[2-(5-Carboxy-2-hydroxy-3-methoxyphenyl)-2-oxoethylidene]-2-hydroxy-2-pentenedioate + H2O <=> 5-Carboxyvanillic acid + 4-Methylene-2-oxoglutarate (R09277). Catalysed by OH-DDVA meta-cleavage compound hydrolase: Reut_B5776.
* 2-Carboxy-2,5-dihydro-5-oxofuran-2-acetate <=> 3-Carboxy-cis,cis-muconate (R03307, EC 5.5.1.2). Catalysed by 3-carboxy-cis,cis-muconate cycloisomerase: Reut_B5023.
* 2-Carboxy-2,5-dihydro-5-oxofuran-2-acetate <=> 2-Oxo-2,3-dihydrofuran-5-acetate. 2-Carboxy-2,5-dihydro-5-oxofuran-2-acetate <=> 2-Oxo-2,3-dihydrofuran-5-acetate + CO2 (R03470, EC 4.1.1.44). Catalysed by 4-carboxymuconolactone decarboxylase: Reut_A0521, Reut_B5696; 3-oxoadipate enol-lactonase / 4-carboxymuconolactone decarboxylase: Reut_B5022.
* Geranoyl-CoA <=> 3-(4-Methylpent-3-en-1-yl)pent-2-enedioyl-CoA. ATP + Geranoyl-CoA + HCO3- <=> ADP + Orthophosphate + 3-(4-Methylpent-3-en-1-yl)pent-2-enedioyl-CoA (R03494, EC 6.4.1.5). Catalysed by geranyl-CoA carboxylase alpha subunit: Reut_B4460; geranyl-CoA carboxylase beta subunit: Reut_B4463.
* 3-(4-Methylpent-3-en-1-yl)pent-2-enedioyl-CoA <=> 3-Hydroxy-3-(4-methylpent-3-en-1-yl)glutaryl-CoA. 3-Hydroxy-3-(4-methylpent-3-en-1-yl)glutaryl-CoA <=> 3-(4-Methylpent-3-en-1-yl)pent-2-enedioyl-CoA + H2O (R03493, EC 4.2.1.57). Catalysed by isohexenylglutaconyl-CoA hydratase: Reut_B4461.
* 3-Hydroxy-3-(4-methylpent-3-en-1-yl)glutaryl-CoA <=> 7-Methyl-3-oxo-6-octenoyl-CoA. 3-Hydroxy-3-(4-methylpent-3-en-1-yl)glutaryl-CoA <=> 7-Methyl-3-oxo-6-octenoyl-CoA + Acetate (R08090, EC 4.1.3.4). Catalysed by hydroxymethylglutaryl-CoA lyase: Reut_A0153, Reut_A1462, Reut_A2107, Reut_B4194, Reut_C6248.
* 7-Methyl-3-oxo-6-octenoyl-CoA <=> 5-Methylhex-4-enoyl-CoA + Acetyl-CoA. 7-Methyl-3-oxo-6-octenoyl-CoA + CoA <=> 5-Methylhex-4-enoyl-CoA + Acetyl-CoA (R08091, EC 2.3.1.16). Catalysed by acetyl-CoA acyltransferase: Reut_A0448, Reut_A1407, Reut_A1565, Reut_A1572, Reut_A1669, Reut_B3611, Reut_C6062.
* (2E)-5-Methylhexa-2,4-dienoyl-CoA <=> 3-Hydroxy-5-methylhex-4-enoyl-CoA. (2E)-5-Methylhexa-2,4-dienoyl-CoA + H2O <=> 3-Hydroxy-5-methylhex-4-enoyl-CoA (R08093, EC 4.2.1.17). Catalysed by enoyl-CoA hydratase: Reut_A3010.
* 5-Methyl-3-oxo-4-hexenoyl-CoA <=> 3-Methylcrotonyl-CoA. 5-Methyl-3-oxo-4-hexenoyl-CoA + CoA <=> 3-Methylcrotonyl-CoA + Acetyl-CoA (R08095, EC 2.3.1.16). Catalysed by acetyl-CoA acyltransferase: Reut_A0448, Reut_A1407, Reut_A1565, Reut_A1572, Reut_A1669, Reut_B3611, Reut_C6062.
* (S)-4-Hydroxymandelate <=> 4-Hydroxyphenylglyoxylate. (S)-4-Hydroxymandelate + Acceptor <=> 4-Hydroxyphenylglyoxylate + Reduced acceptor (R04160, EC 1.1.99.31). Catalysed by (S)-mandelate dehydrogenase: Reut_B3845, Reut_C6258.
* Chloranil <=> Tetrachlorohydroquinone. Tetrachlorohydroquinone + NAD+ <=> Chloranil + NADH + H+ (R11585, EC 1.1.1.404). Catalysed by tetrachlorobenzoquinone reductase: Reut_B3579, Reut_B4797, Reut_B5777.
* 2-Chloromaleylacetate <=> 2-Maleylacetate. 2-Chloromaleylacetate + NADH <=> 2-Maleylacetate + NAD+ + Cl- (R05355, EC 1.3.1.32). Catalysed by maleylacetate reductase: Reut_A1589, Reut_B4129, Reut_B4694, Reut_D6463, Reut_D6471.
* 2-Aminoethylphosphonate <=> Phosphonoacetaldehyde. 2-Aminoethylphosphonate + Pyruvate <=> Phosphonoacetaldehyde + L-Alanine (R04152, EC 2.6.1.37). Catalysed by 2-aminoethylphosphonate-pyruvate transaminase: Reut_B3718, Reut_B5871.
* O-Phospho-L-serine <=> 3-Phosphonooxypyruvate. O-Phospho-L-serine + 2-Oxoglutarate <=> 3-Phosphonooxypyruvate + L-Glutamate (R04173, EC 2.6.1.52). Catalysed by phosphoserine aminotransferase: Reut_A2576.
* 2,3,4,5-Tetrahydrodipicolinate <=> (2S,4S)-4-Hydroxy-2,3,4,5-tetrahydrodipicolinate. 2,3,4,5-Tetrahydrodipicolinate + NAD+ + H2O <=> (2S,4S)-4-Hydroxy-2,3,4,5-tetrahydrodipicolinate + NADH + H+ (R04198, EC 1.17.1.8). Catalysed by 4-hydroxy-tetrahydrodipicolinate reductase: Reut_A2835, Reut_A3053.
* 2,3,4,5-Tetrahydrodipicolinate <=> (2S,4S)-4-Hydroxy-2,3,4,5-tetrahydrodipicolinate. 2,3,4,5-Tetrahydrodipicolinate + NADP+ + H2O <=> (2S,4S)-4-Hydroxy-2,3,4,5-tetrahydrodipicolinate + NADPH + H+ (R04199, EC 1.17.1.8). Catalysed by 4-hydroxy-tetrahydrodipicolinate reductase: Reut_A2835, Reut_A3053.
* 2-Chloro-2,5-dihydro-5-oxofuran-2-acetate <=> 3-Chloro-cis,cis-muconate (R04259, EC 5.5.1.7). Catalysed by chloromuconate cycloisomerase: Reut_D6465, Reut_D6474.
* 3-Chloro-cis,cis-muconate <=> Protoanemonin. 3-Chloro-cis,cis-muconate <=> Protoanemonin + Hydrochloric acid + CO2 (R05390, EC 5.5.1.1). Catalysed by muconate cycloisomerase: Reut_A1689, Reut_B4400.
* Protoanemonin <=> cis-Acetylacrylate. Protoanemonin + H2O <=> cis-Acetylacrylate (R05510, EC 3.1.1.45). Catalysed by carboxymethylenebutenolidase: Reut_A0875, Reut_A3180, Reut_B5577, Reut_B5771, Reut_C6316, Reut_C6385, Reut_D6464, Reut_D6472.
* 2-Pyrone-4,6-dicarboxylate <=> (1E)-4-Oxobut-1-ene-1,2,4-tricarboxylate. 2-Pyrone-4,6-dicarboxylate + H2O <=> (1E)-4-Oxobut-1-ene-1,2,4-tricarboxylate (R04277, EC 3.1.1.57). Catalysed by 2-pyrone-4,6-dicarboxylate lactonase: Reut_C5930.
* 2-Bromomaleylacetate <=> 2-Maleylacetate. 2-Bromomaleylacetate + NADH + H+ <=> 2-Maleylacetate + NAD+ + Bromide (R07781, EC 1.3.1.32). Catalysed by maleylacetate reductase: Reut_A1589, Reut_B4129, Reut_B4694, Reut_D6463, Reut_D6471.
* 2,3,4,5-Tetrahydrodipicolinate <=> N-Succinyl-2-L-amino-6-oxoheptanedioate. Succinyl-CoA + 2,3,4,5-Tetrahydrodipicolinate + H2O <=> CoA + N-Succinyl-2-L-amino-6-oxoheptanedioate (R04365, EC 2.3.1.117). Catalysed by 2,3,4,5-tetrahydropyridine-2,6-dicarboxylate N-succinyltransferase: Reut_A1892.
* N-Succinyl-LL-2,6-diaminoheptanedioate <=> N-Succinyl-2-L-amino-6-oxoheptanedioate. N-Succinyl-LL-2,6-diaminoheptanedioate + 2-Oxoglutarate <=> N-Succinyl-2-L-amino-6-oxoheptanedioate + L-Glutamate (R04475, EC 2.6.1.17). Catalysed by acetylornithine/N-succinyldiaminopimelate aminotransferase: Reut_A2723; N-succinyldiaminopimelate aminotransferase: Reut_A1891.
* 4-Carboxy-4-hydroxy-2-oxoadipate <=> (1E,3E)-4-Hydroxybuta-1,3-diene-1,2,4-tricarboxylate. 4-Carboxy-4-hydroxy-2-oxoadipate <=> (1E)-4-Oxobut-1-ene-1,2,4-tricarboxylate + H2O (R04478, EC 4.2.1.83). Catalysed by 4-oxalmesaconate hydratase: Reut_B4794.
* cis-4-Carboxymethylenebut-2-en-4-olide <=> 2-Maleylacetate. cis-4-Carboxymethylenebut-2-en-4-olide + H2O <=> 2-Maleylacetate (R03893, EC 3.1.1.45). Catalysed by carboxymethylenebutenolidase: Reut_A0875, Reut_A3180, Reut_B5577, Reut_B5771, Reut_C6316, Reut_C6385, Reut_D6464, Reut_D6472.
* 4-Methylmuconolactone <=> 3-Methylmuconolactone (R04510, EC 5.4.99.14). Catalysed by 4-carboxymethyl-4-methylbutenolide mutase: Reut_A1503.
* trans-2-Chloro-4-carboxymethylenebut-2-en-1,4-olide <=> 2,5-Dichloro-cis,cis-muconate. trans-2-Chloro-4-carboxymethylenebut-2-en-1,4-olide + Hydrochloric acid <=> 2,5-Dichloro-cis,cis-muconate (R05392, EC 5.5.1.7). Catalysed by chloromuconate cycloisomerase: Reut_D6465, Reut_D6474.
* 3-Sulfocatechol <=> 2-Hydroxymuconate. 3-Sulfocatechol + Oxygen + H2O <=> 2-Hydroxymuconate + Sulfite (R07795, EC 1.13.11.2). Catalysed by catechol 2,3-dioxygenase: Reut_B5687.
* Ethanol <=> Acetaldehyde. Ethanol + 2 Ferricytochrome c <=> 2 Ferrocytochrome c + Acetaldehyde + 2 H+ (R05198, EC 1.1.2.8). Catalysed by alcohol dehydrogenase (cytochrome c): Reut_A1784.
* 2-Chloroethanol <=> Chloroacetaldehyde. 2-Chloroethanol + 2 Ferricytochrome c <=> Chloroacetaldehyde + 2 Ferrocytochrome c + 2 H+ (R05285, EC 1.1.2.8). Catalysed by alcohol dehydrogenase (cytochrome c): Reut_A1784.
* Chloroacetaldehyde <=> Chloroacetic acid. Chloroacetaldehyde + NAD+ + H2O <=> Chloroacetic acid + NADH + H+ (R05286, EC 1.2.1.3). Catalysed by aldehyde dehydrogenase (NAD+): Reut_A1826, Reut_A1842, Reut_A1903, Reut_A1905, Reut_A2614, Reut_B3858, Reut_B4159, Reut_B4750, Reut_B5279, Reut_C6374.
* Chloroacetic acid <=> Glycolate. Chloroacetic acid + H2O <=> Glycolate + Hydrochloric acid (R05287, EC 3.8.1.2, 3.8.1.3). Catalysed by 2-haloacid dehalogenase: Reut_A1952, Reut_B5659, Reut_B5662; haloacetate dehalogenase: Reut_A0165.
* 4-Methylmuconolactone <=> 3-Methyl-cis,cis-hexadienedioate (R05300, EC 5.5.1.1). Catalysed by muconate cycloisomerase: Reut_A1689, Reut_B4400.
* trans-3-Chloro-2-propene-1-ol <=> trans-3-Chloroallyl aldehyde. trans-3-Chloro-2-propene-1-ol + NAD+ <=> trans-3-Chloroallyl aldehyde + NADH + H+ (R05233, EC 1.1.1.1). Catalysed by S-(hydroxymethyl)glutathione dehydrogenase / alcohol dehydrogenase: Reut_B4000, Reut_B4833, Reut_B5201; alcohol dehydrogenase, propanol-preferring: Reut_B3677, Reut_B4710, Reut_C6082.
* trans-3-Chloroallyl aldehyde <=> trans-3-Chloroacrylic acid. trans-3-Chloroallyl aldehyde + H2O <=> trans-3-Chloroacrylic acid + 2 H+ (R05237, EC 1.2.1.3). Catalysed by aldehyde dehydrogenase (NAD+): Reut_A1826, Reut_A1842, Reut_A1903, Reut_A1905, Reut_A2614, Reut_B3858, Reut_B4159, Reut_B4750, Reut_B5279, Reut_C6374.
* cis-3-Chloro-2-propene-1-ol <=> cis-3-Chloroallyl aldehyde. cis-3-Chloro-2-propene-1-ol + NAD+ <=> cis-3-Chloroallyl aldehyde + NADH + H+ (R05234, EC 1.1.1.1). Catalysed by S-(hydroxymethyl)glutathione dehydrogenase / alcohol dehydrogenase: Reut_B4000, Reut_B4833, Reut_B5201; alcohol dehydrogenase, propanol-preferring: Reut_B3677, Reut_B4710, Reut_C6082.
* cis-3-Chloroallyl aldehyde <=> cis-3-Chloroacrylic acid. cis-3-Chloroallyl aldehyde + H2O <=> cis-3-Chloroacrylic acid + 2 H+ (R05238, EC 1.2.1.3). Catalysed by aldehyde dehydrogenase (NAD+): Reut_A1826, Reut_A1842, Reut_A1903, Reut_A1905, Reut_A2614, Reut_B3858, Reut_B4159, Reut_B4750, Reut_B5279, Reut_C6374.
* 2,5-Dichlorohydroquinone <=> 5-Chloro-2-hydroxy-p-benzoquinone. 2,5-Dichlorohydroquinone + FADH2 + Oxygen <=> 5-Chloro-2-hydroxy-p-benzoquinone + FAD + H2O + Cl- (R05446, EC 1.14.14.-). Catalysed by flavin reductase: Reut_A1584.
* Nitrobenzene <=> Nitrosobenzene. Nitrobenzene + NADPH + H+ <=> Nitrosobenzene + NADP+ + H2O (R05401, EC 1.7.1.16). Catalysed by nitrobenzene nitroreductase: Reut_C5984.
* Nitrosobenzene <=> Hydroxylaminobenzene. Nitrosobenzene + NADPH + H+ <=> Hydroxylaminobenzene + NADP+ (R05400, EC 1.7.1.16). Catalysed by nitrobenzene nitroreductase: Reut_C5984.
* 2,4,5-Trichlorophenol <=> 2,5-Dichloro-p-benzoquinone. 2,4,5-Trichlorophenol + FADH2 + Oxygen <=> 2,5-Dichloro-p-benzoquinone + FAD + H2O + Cl- (R05447, EC 1.14.14.-). Catalysed by flavin reductase: Reut_A1584.
